Drug metabolism - other enzymes in Enterococcus faecalis R712
Subsystem of 699186.6 (emmamglass/Bacterial_Pathogens_GENRE_Database), a genome-scale metabolic model of Enterococcus faecalis R712. It holds 9 reactions and 12 genes.
The model file names no subsystems; reactions are grouped by the subsystem or pathway that their identifiers have in BiGG, VMH, KEGG or MetaCyc, so a group may be only a fragment of its pathway.
Gene identifiers with a prefix, such as sagp:V193_04415, appear to be sequence matches in KEGG and can belong to other species.

1. 5'-deoxy-5-fluorocytidine aminohydrolase (rxn11749_c), EC 3.5.4.5
   5'-Deoxy-5-fluorocytidine + H2O + H+ <=> Doxifluridine + NH3  (cytosol)
   Genes: sagp:V193_04415 or efd:EFD32_0125

2. 6-Methylthiopurine 5'-Monophosphate Ribonucleotide:Diphosphate Phospho-D-Ribosyltransferase (rxn11766_c), EC 2.4.2.8
   6-Methylmercaptopurine + PRPP <=> 6-Methylthioinosine-5'-monophosphate + PPi + H+  (cytosol)
   Genes: efa:EF0264

3. 6-Thioinosine 5'-Monophosphate:Diphosphate Phospho-D-Ribosyltransferase (rxn11765_c), EC 2.4.2.8
   Mercaptopurine + PRPP <=> 6-Thioinosine 5'-monophosphate + PPi + H+  (cytosol)
   Genes: efa:EF0264

4. 6-thioinosine 5'-monophosphate:NAD+ oxidoreductase (rxn11768_c), EC 1.1.1.205
   H2O + NAD + 6-Thioinosine 5'-monophosphate <=> 6-Thioxanthine 5'-monophosphate + NADH + H+  (cytosol)
   Genes: mfe:Mefer_1507 or pit:PIN17_A0095 or efa:EF3293

5. 6-Thioxanthine 5'-Monophosphate:L-Glutamine Amido-Ligase (Amp-Forming) (rxn11772_c), EC 6.3.5.2
   H2O + ATP + L-Glutamine + 6-Thioxanthine 5'-monophosphate <=> 6-Thioguanosine monophosphate + PPi + AMP + L-Glutamate + 3 H+  (cytosol)
   Genes: efa:EF0167 or lsz:JCM16776_0247 or chv:CHELV3228_0390

6. 6-Thioguanosine Monophosphate:Diphosphate Phospho-D-Ribosyltransferase (rxn11773_c), EC 2.4.2.8
   Thioguanine + PRPP <=> PPi + H+ + 6-Thioguanosine monophosphate  (cytosol)
   Genes: efa:EF0264

7. 5,6-dihydro-5-fluorouracil amidohydrolase (rxn11755_c), EC 3.5.2.2
   5-Fluorodihydrouracil + H2O <=> 2-Fluoro-3-ureidopropionic acid + H+  (cytosol)
   Genes: efi:OG1RF_11960

8. ATP:5-fluorouridine 5'-phosphotransferase (rxn11760_c), EC 2.7.1.48
   5-Fluorouridine + ATP <=> 5-Fluorouridine monophosphate + ADP + H+  (cytosol)
   Genes: efa:EF0825

9. ATP:5-fluorodeoxyuridine 5'-phosphotransferase (rxn11761_c), EC 2.7.1.21
   Floxuridine + ATP <=> 5-Fluorodeoxyuridine monophosphate + ADP + H+  (cytosol)
   Genes: efl:EF62_2726